Cardiolipin Biosynthesis CL(20:5(5Z,8Z,11Z,14Z,17Z)/18:2(9Z,12Z)/16:1(9Z)/18:0) (SMP0243069)

Organism: Homo sapiens
Category: Metabolite Pathway / Metabolic

Description
Cardiolipin (CL) is an important component of the inner mitochondrial membrane where it constitutes about 20% of the total lipid composition. It is essential for the optimal function of numerous enzymes that are involved in mitochondrial energy metabolism (Wikipedia). Cardiolipin biosynthesis occurs mainly in the mitochondria, but there also exists an alternative synthesis route for CDP-diacylglycerol that takes place in the endoplasmic reticulum. This second route may supplement this pathway. All membrane-localized enzymes are coloured dark green in the image. First, dihydroxyacetone phosphate (or glycerone phosphate) from glycolysis is used by the cytosolic enzyme glycerol-3-phosphate dehydrogenase [NAD(+)] to synthesize sn-glycerol 3-phosphate. Second, the mitochondrial outer membrane enzyme glycerol-3-phosphate acyltransferase esterifies an acyl-group to the sn-1 position of sn-glycerol 3-phosphate to form 1-acyl-sn-glycerol 3-phosphate (lysophosphatidic acid or LPA). Third, the enzyme 1-acyl-sn-glycerol-3-phosphate acyltransferase converts LPA into phosphatidic acid (PA or 1,2-diacyl-sn-glycerol 3-phosphate) by esterifying an acyl-group to the sn-2 position of the glycerol backbone. PA is then transferred to the inner mitochondrial membrane to continue cardiolipin synthesis. Fourth, magnesium-dependent phosphatidate cytidylyltransferase catalyzes the conversion of PA into CDP-diacylglycerol. Fifth, CDP-diacylglycerol--glycerol-3-phosphate 3-phosphatidyltransferase synthesizes phosphatidylglycerophosphate (PGP). Sixth, phosphatidylglycerophosphatase and protein-tyrosine phosphatase dephosphorylates PGP to form phosphatidylglycerol (PG). Last, cardiolipin synthase catalyzes the synthesis of cardiolipin by transferring a phosphatidyl group from a second CDP-diacylglycerol to PG. It requires a divalent metal cation cofactor.

Proteins
Glycerol-3-phosphate dehydrogenase [NAD(+)], cytoplasmic (GPD1, P21695); 1-Acyl-sn-glycerol-3-phosphate acyltransferase epsilon (AGPAT5, Q9NUQ2); Phosphatidate cytidylyltransferase 2 (CDS2, O95674); CDP-diacylglycerol--glycerol-3-phosphate 3-phosphatidyltransferase, mitochondrial (PGS1, Q32NB8); Phosphatidylglycerophosphatase and protein-tyrosine phosphatase 1 (PTPMT1, Q8WUK0); Cardiolipin synthase (CRLS1, Q9UJA2); Glycerol-3-phosphate acyltransferase

Genes in the diagram
GPAM

Metabolites
CDP-DG(16:1(9Z)/18:0); Coenzyme A; Cytidine monophosphate; Cytidine triphosphate; Dihydroxyacetone phosphate; Eicosapentaenoyl-CoA; Glycerol 3-phosphate; Hydrogen Ion; Linoleoyl-CoA; LysoPA(20:5(5Z,8Z,11Z,14Z,17Z)/0:0); NAD; NADH; PA(20:5(5Z,8Z,11Z,14Z,17Z)/18:2(9Z,12Z)); PG(16:0/16:0); Phosphate; Pyrophosphate; Water

Reactions among these elements
1. Dihydroxyacetone phosphate + NADH => Glycerol 3-phosphate + NAD; catalyst: Glycerol-3-phosphate dehydrogenase [NAD(+)], cytoplasmic (GPD1)
2. Eicosapentaenoyl-CoA + Glycerol 3-phosphate => Coenzyme A + LysoPA(20:5(5Z,8Z,11Z,14Z,17Z)/0:0); catalyst: Glycerol-3-phosphate acyltransferase (GPAM)

References
PMID 16678169, PMID 21173190, PMID 22409430, PMID 18238778, PMID 16460752, PMID 24549054, PMID 7772607, PMID 14702039, PMID 17974005